Glycolysis/Gluconeogenesis in Escherichia coli (genome 562.30350)
Subsystem of BiGGr 562_30350, a genome-scale metabolic model of Escherichia coli (genome 562.30350). It holds 23 reactions and 37 genes.
The model file names no subsystems; reactions are grouped by the subsystem or pathway that their identifiers have in BiGG, VMH, KEGG or MetaCyc, so a group may be only a fragment of its pathway.

- 2-phosphonato-D-glycerate(3-) <-> H2O + phosphonatoenolpyruvate in the cytosol. enolase (EC 4.2.1.11), encoded by FIEJCOKB_01066. Rhea 10164.
- ADP(3-) + hydron + phosphonatoenolpyruvate -> ATP(4-) + pyruvate in the cytosol. pyruvate kinase (EC 2.7.1.40), encoded by FIEJCOKB_02040 or FIEJCOKB_02214. Rhea 18157.
- ATP(4-) + D-glucopyranose 1-phosphate(2-) + hydron -> ADP alpha-D-glucoside(2-) + diphosphate(3-) in the cytosol. glucose-1-phosphate adenylyltransferase (EC 2.7.7.27), encoded by FIEJCOKB_00291.
- ATP(4-) + H2O + pyruvate -> adenosine 5'-monophosphate(2-) + 2 hydron + phosphonatoenolpyruvate + phosphate in the cytosol. phosphoenolpyruvate synthase (EC 2.7.9.2), encoded by FIEJCOKB_02185. Rhea 11364.
- glyceraldehyde 3-phosphate(2-) + NAD(1-) + phosphate <-> 3-phosphonato-D-glyceroyl phosphate(4-) + hydron + NADH(2-) in the cytosol. glyceraldehyde-3-phosphate dehydrogenase (EC 1.2.1.12, 1.2.1.59), encoded by FIEJCOKB_02110 or FIEJCOKB_02411.
- 3-phosphonato-D-glycerate(3-) + ATP(4-) <-> 3-phosphonato-D-glyceroyl phosphate(4-) + ADP(3-) in the cytosol. phosphoglycerate kinase (EC 2.7.2.3), encoded by FIEJCOKB_00906. Rhea 14801.
- ATP(4-) + D-glucopyranose -> ADP(3-) + D-glucopyranose 6-phosphate(2-) + hydron in the cytosol. hexokinase (D-glucose:ATP) (EC 2.7.1.1, 2.7.1.2), encoded by FIEJCOKB_01413. Rhea 17825.
- D-glucopyranose 6-phosphate(2-) <-> beta-D-fructofuranose 6-phosphate(2-) in the cytosol. glucose-6-phosphate isomerase (EC 5.3.1.9), encoded by FIEJCOKB_04458.
- beta-D-fructofuranose 6-phosphate(2-) <-> dihydroxyacetone + glyceraldehyde 3-phosphate(2-) in the cytosol. fructose 6-phosphate aldolase (EC 4.1.2), encoded by FIEJCOKB_03176 or FIEJCOKB_04546.
- beta-D-fructofuranose 1,6-bisphosphate(4-) <-> glycerone phosphate(2-) + glyceraldehyde 3-phosphate(2-) in the cytosol. fructose-bisphosphate aldolase (EC 4.1.2.13), encoded by FIEJCOKB_00907 or FIEJCOKB_01696.
- glycerone phosphate(2-) <-> glyceraldehyde 3-phosphate(2-) in the cytosol. triose-phosphate isomerase (EC 5.3.1.1), encoded by FIEJCOKB_04575.
- ATP(4-) + beta-D-fructofuranose 6-phosphate(2-) -> ADP(3-) + beta-D-fructofuranose 1,6-bisphosphate(4-) + hydron in the cytosol. phosphofructokinase (EC 2.7.1.11), encoded by FIEJCOKB_04578 or FIEJCOKB_02165. Rhea 16109.
- beta-D-fructofuranose 1,6-bisphosphate(4-) + H2O -> beta-D-fructofuranose 6-phosphate(2-) + phosphate in the cytosol. fructose-bisphosphatase (EC 3.1.3.11), encoded by FIEJCOKB_04214 or FIEJCOKB_04569 or FIEJCOKB_00897 or FIEJCOKB_00006. Rhea 11064.
- D-glucopyranose 6-phosphate(2-) + H2O -> D-glucopyranose + phosphate in the cytosol. glucose-6-phosphate phosphatase (EC 3.1.3.58, 3.1.3.9), encoded by FIEJCOKB_03179 or FIEJCOKB_04685 or FIEJCOKB_01502. Rhea 16689.
- coenzyme A(4-) + NAD(1-) + pyruvate -> acetyl-CoA(4-) + CO2 + NADH(2-) in the cytosol. pyruvate dehydrogenase (EC 1.2.1, 1.2.1.51, 1.2.4.1), encoded by FIEJCOKB_03870 and FIEJCOKB_03869 and FIEJCOKB_03871. Rhea 28042.
- ADP alpha-D-glucoside(2-) -> Glycogen + ADP(3-) + hydron in the cytosol. Glycogen synthase (ADPGlc), encoded by FIEJCOKB_00292.
- Glycogen + phosphate -> D-glucopyranose 1-phosphate(2-) in the cytosol. Glycogen phosphorylase, encoded by FIEJCOKB_00293 or FIEJCOKB_00304.
- D-glucopyranose 1-phosphate(2-) + H2O -> D-glucopyranose + phosphate in the cytosol. Glucose-1-phosphatase (EC 3.1.3.10), encoded by FIEJCOKB_01502 or FIEJCOKB_04613 or FIEJCOKB_00006.
- Glycogen -> Branching glycogen in the cytosol. 1,4-alpha-glucan branching enzyme (glycogen -> bglycogen), encoded by FIEJCOKB_00288.
- Branching glycogen + phosphate -> D-glucopyranose 1-phosphate(2-) in the cytosol. Glycogen phosphorylase, encoded by FIEJCOKB_00304 or FIEJCOKB_00293.
- Branching glycogen -> Glycogen in the cytosol. 1,4-alpha-glucan branching enzyme (glycogen -> bglycogen), encoded by FIEJCOKB_00289.
- D-glucopyranose 1-phosphate(2-) + H2O -> D-glucopyranose + phosphate in the periplasm. Glucose-1-phosphatase (EC 3.1.3.10), encoded by FIEJCOKB_02908 or FIEJCOKB_03598.
- 2-phosphonato-D-glycerate(3-) <-> 3-phosphonato-D-glycerate(3-) in the cytosol. phosphoglycerate mutase (EC 5.4.2.1, 5.4.2.11, 5.4.2.12), encoded by FIEJCOKB_03245 or FIEJCOKB_00097. Rhea 15901.

Genes: FIEJCOKB_04214, FIEJCOKB_04569, FIEJCOKB_00897, FIEJCOKB_00006, FIEJCOKB_00291, FIEJCOKB_02040, FIEJCOKB_02214, FIEJCOKB_01502, FIEJCOKB_04613, FIEJCOKB_01066, FIEJCOKB_00907, FIEJCOKB_01696, FIEJCOKB_02185, FIEJCOKB_04458, FIEJCOKB_00906, FIEJCOKB_00292, FIEJCOKB_00293, FIEJCOKB_00304, FIEJCOKB_03176, FIEJCOKB_04546, FIEJCOKB_02110, FIEJCOKB_02411, FIEJCOKB_01413, FIEJCOKB_00288, FIEJCOKB_03870, FIEJCOKB_03869, FIEJCOKB_03871, FIEJCOKB_03179, FIEJCOKB_04685, FIEJCOKB_02908, FIEJCOKB_03598, FIEJCOKB_04578, FIEJCOKB_02165, FIEJCOKB_03245, FIEJCOKB_00097, FIEJCOKB_04575, FIEJCOKB_00289